Complex Alcohol Metabolism in Streptococcus pyogenes
Subsystem of mmc4 (jimkell/mostSandbox), a genome-scale metabolic model of Streptococcus pyogenes. It holds 3 reactions.
The model file names no subsystems; reactions are grouped by the subsystem or pathway that their identifiers have in BiGG, VMH, KEGG or MetaCyc, so a group may be only a fragment of its pathway.

1. 3-methyl-2-oxopentanoate decarboxylase, EC 4.1.1.72
   (S)-3-Methyl-2-oxopentanoate + H+ → 2-Methylbutanal + CO2  (cytosol)
   Genes: unknown gene

2. 3-methyl-2-oxobutanoate decarboxylase, EC 4.1.1.72
   3-Methyl-2-oxobutanoate + H+ → 2-methylpropanal + CO2  (cytosol)
   Genes: unknown gene

3. 4-methyl-2-oxopentanoate decarboxylase, EC 4.1.1.1
   4-Methyl-2-oxopentanoate + H+ → 3-methylbutanal + CO2  (cytosol)
   Genes: unknown gene